C4 photosynthetic carbon assimilation cycle, PEPCK type in Fusobacterium mortiferum ATCC 9817
Subsystem of Generated by homology with MetaCyc database (JunGeng/Microbiota-D3), a genome-scale metabolic model of Fusobacterium mortiferum ATCC 9817. It holds 4 reactions and 4 genes.

1. carbonic anhydrase;carbonate dehydratase;beta-carbonic anhydrase (RXN0-5224), EC 4.2.1.1
   hydrogencarbonate + H+ <-> CO2 + H2O  (system)
   Genes: C4N19_RS08335 [WP_005884906.1]
   Evidence: PMID 2433278
   Rhea 10751

2. alanine aminotransferase;alanine:2-oxoglutarate aminotransferase;alanine transaminase;glutamatemdashpyruvate aminotransferase;L-alanine:2-oxoglutarate aminotransferase (ALANINE-AMINOTRANSFERASE-RXN), EC 2.6.1.2
   2-oxoglutarate + L-alanine <-> L-glutamate + pyruvate  (system)
   Genes: C4N19_RS10140 [WP_005885283.1]
   Rhea 19456; KEGG R00258

3. aspartate aminotransferase;aspartate transaminase (ASPAMINOTRANS-RXN), EC 2.6.1.1
   2-oxoglutarate + L-aspartate <-> L-glutamate + oxaloacetate  (system)
   Genes: WP_005883871.1
   Rhea 21827; KEGG R00355

4. malate dehydrogenase (oxaloacetate-decarboxylating) (NADP+) (MALIC-NADP-RXN), EC 1.1.1.40
   (S)-malate + NADP+ -> CO2 + NADPH + pyruvate  (system)
   Genes: C4N19_RS00355 [WP_005886315.1]
   Rhea 18254; KEGG R00216

Genes: C4N19_RS08335, C4N19_RS10140, WP_005883871.1, C4N19_RS00355